Formation and hydrolysis of cholesterol esters in Homo sapiens
Subsystem of blankName (saracardoso/Metabolic_Models), a genome-scale metabolic model of Homo sapiens. It holds 173 reactions and 4 genes.

- cholesterol-ester-laur + H2O → cholesterol + H+ + lauric acid in the lysosome. MAR03538 (EC 3.1.1.13), encoded by LIPA or CEL. Closed in the default model.
- cholesterol-ester-tridec + H2O → cholesterol + H+ + tridecylic acid in the lysosome. MAR03539 (EC 3.1.1.13), encoded by LIPA or CEL. Closed in the default model.
- cholesterol-ester-myrist + H2O → cholesterol + H+ + myristic acid in the lysosome. MAR03540 (EC 3.1.1.13), encoded by LIPA or CEL. Closed in the default model.
- cholesterol-ester-9-tetrade + H2O → (9E)-tetradecenoic acid + cholesterol + H+ in the lysosome. MAR03541 (EC 3.1.1.13), encoded by LIPA or CEL. Closed in the default model.
- cholesterol-ester-7-tetrade + H2O → (7Z)-tetradecenoic acid + cholesterol + H+ in the lysosome. MAR03542 (EC 3.1.1.13), encoded by LIPA or CEL. Closed in the default model.
- cholesterol-ester-5-tetra + H2O → cholesterol + H+ + physeteric acid in the lysosome. MAR03543 (EC 3.1.1.13), encoded by LIPA or CEL. Closed in the default model.
- cholesterol-ester-penta + H2O → cholesterol + H+ + pentadecylic acid in the lysosome. MAR03544 (EC 3.1.1.13), encoded by LIPA or CEL. Closed in the default model.
- cholesterol-ester-palm + H2O → cholesterol + H+ + palmitate in the lysosome. MAR03545 (EC 3.1.1.13), encoded by LIPA or CEL. PMID 11230747, 8112342. Closed in the default model.
- cholesterol-ester-7-hexa + H2O → 7-palmitoleic acid + cholesterol + H+ in the lysosome. MAR03546 (EC 3.1.1.13), encoded by LIPA or CEL. Closed in the default model.
- cholesterol-ester-palmn + H2O → cholesterol + H+ + palmitolate in the lysosome. MAR03547 (EC 3.1.1.13), encoded by LIPA or CEL. Closed in the default model.
- cholesterol-ester-hepta + H2O → cholesterol + H+ + margaric acid in the lysosome. MAR03548 (EC 3.1.1.13), encoded by LIPA or CEL. Closed in the default model.
- cholesterol-ester-10-hepta + H2O → (10Z)-heptadecenoic acid + cholesterol + H+ in the lysosome. MAR03549 (EC 3.1.1.13), encoded by LIPA or CEL. Closed in the default model.
- cholesterol-ester-9-heptade + H2O → 9-heptadecylenic acid + cholesterol + H+ in the lysosome. MAR03550 (EC 3.1.1.13), encoded by LIPA or CEL. Closed in the default model.
- cholesterol-ester-stea + H2O → cholesterol + H+ + stearate in the lysosome. MAR03551 (EC 3.1.1.13), encoded by LIPA or CEL. PMID 11230747, 8112342. Closed in the default model.
- cholesterol-ester-ol + H2O → cholesterol + H+ + oleate in the lysosome. MAR03552 (EC 3.1.1.13), encoded by LIPA or CEL. PMID 11230747, 8112342. Closed in the default model.
- cholesterol-ester-13-octade + H2O → (13Z)-octadecenoic acid + cholesterol + H+ in the lysosome. MAR03553 (EC 3.1.1.13), encoded by LIPA or CEL. Closed in the default model.
- cholesterol-ester-cis-vac + H2O → cholesterol + cis-vaccenic acid + H+ in the lysosome. MAR03554 (EC 3.1.1.13), encoded by LIPA or CEL. Closed in the default model.
- cholesterol-ester-9-octa + H2O → cholesterol + elaidate + H+ in the lysosome. MAR03555 (EC 3.1.1.13), encoded by LIPA or CEL. Closed in the default model.
- cholesterol-ester-7-octade + H2O → (7Z)-octadecenoic acid + cholesterol + H+ in the lysosome. MAR03556 (EC 3.1.1.13), encoded by LIPA or CEL. Closed in the default model.
- cholesterol-ester-6,9-octa + H2O → (6Z,9Z)-octadecadienoic acid + cholesterol + H+ in the lysosome. MAR03557 (EC 3.1.1.13), encoded by LIPA or CEL. Closed in the default model.
- cholesterol-ester-nanode + H2O → cholesterol + H+ + nonadecylic acid in the lysosome. MAR03558 (EC 3.1.1.13), encoded by LIPA or CEL. Closed in the default model.
- cholesterol-ester-eico + H2O → cholesterol + eicosanoate + H+ in the lysosome. MAR03559 (EC 3.1.1.13), encoded by LIPA or CEL. Closed in the default model.
- cholesterol-ester-13-eicose + H2O → (13Z)-eicosenoic acid + cholesterol + H+ in the lysosome. MAR03560 (EC 3.1.1.13), encoded by LIPA or CEL. Closed in the default model.
- cholesterol-ester-11-eico + H2O → cholesterol + cis-gondoic acid + H+ in the lysosome. MAR03561 (EC 3.1.1.13), encoded by LIPA or CEL. Closed in the default model.
- cholesterol-ester-9-eicose + H2O → 9-eicosenoic acid + cholesterol + H+ in the lysosome. MAR03562 (EC 3.1.1.13), encoded by LIPA or CEL. Closed in the default model.
- cholesterol-ester-8,11-eico + H2O → 8,11-eicosadienoic acid + cholesterol + H+ in the lysosome. MAR03563 (EC 3.1.1.13), encoded by LIPA or CEL. Closed in the default model.
- cholesterol-ester-5,8,11-eico + H2O → cholesterol + H+ + mead acid in the lysosome. MAR03564 (EC 3.1.1.13), encoded by LIPA or CEL. Closed in the default model.
- cholesterol-ester-heneico + H2O → cholesterol + H+ + henicosanoic acid in the lysosome. MAR03565 (EC 3.1.1.13), encoded by LIPA or CEL. Closed in the default model.
- cholesterol-ester-docosa + H2O → behenic acid + cholesterol + H+ in the lysosome. MAR03566 (EC 3.1.1.13), encoded by LIPA or CEL. Closed in the default model.
- cholesterol-ester-13-docose + H2O → cholesterol + cis-erucic acid + H+ in the lysosome. MAR03567 (EC 3.1.1.13), encoded by LIPA or CEL. Closed in the default model.
- cholesterol-ester-11-docose + H2O → cholesterol + cis-cetoleic acid + H+ in the lysosome. MAR03568 (EC 3.1.1.13), encoded by LIPA or CEL. Closed in the default model.
- cholesterol-ester-trico + H2O → cholesterol + H+ + tricosanoic acid in the lysosome. MAR03569 (EC 3.1.1.13), encoded by LIPA or CEL. Closed in the default model.
- cholesterol-ester-tetraco + H2O → cholesterol + H+ + lignocerate in the lysosome. MAR03570 (EC 3.1.1.13), encoded by LIPA or CEL. Closed in the default model.
- cholesterol-ester-15-tetra + H2O → cholesterol + H+ + nervonic acid in the lysosome. MAR03571 (EC 3.1.1.13), encoded by LIPA or CEL. Closed in the default model.
- cholesterol-ester-hexacosa + H2O → cerotic acid + cholesterol + H+ in the lysosome. MAR03572 (EC 3.1.1.13), encoded by LIPA or CEL. Closed in the default model.
- cholesterol-ester-hexecose + H2O → cholesterol + H+ + ximenic acid in the lysosome. MAR03573 (EC 3.1.1.13), encoded by LIPA or CEL. Closed in the default model.
- cholesterol-ester-linolen + H2O → cholesterol + H+ + linolenate in the lysosome. MAR03574 (EC 3.1.1.13), encoded by LIPA or CEL. Closed in the default model.
- cholesterol-ester-6,9,12,15-octa + H2O → cholesterol + H+ + stearidonic acid in the lysosome. MAR03575 (EC 3.1.1.13), encoded by LIPA or CEL. Closed in the default model.
- cholesterol-ester-8,11,14,17-eico + H2O → cholesterol + H+ + omega-3-arachidonic acid in the lysosome. MAR03576 (EC 3.1.1.13), encoded by LIPA or CEL. Closed in the default model.
- cholesterol-ester-5,8,11,14,17-eico + H2O → cholesterol + EPA + H+ in the lysosome. MAR03577 (EC 3.1.1.13), encoded by LIPA or CEL. Closed in the default model.
- cholesterol-ester-7,10,13,16,19-docosa + H2O → cholesterol + DPA + H+ in the lysosome. MAR03578 (EC 3.1.1.13), encoded by LIPA or CEL. Closed in the default model.
- cholesterol-ester-9,12,15,18,21-tetra + H2O → (9Z,12Z,15Z,18Z,21Z)-TPA + cholesterol + H+ in the lysosome. MAR03579 (EC 3.1.1.13), encoded by LIPA or CEL. Closed in the default model.
- cholesterol-ester-6,9,12,15,18,21-tetra + H2O → (6Z,9Z,12Z,15Z,18Z,21Z)-THA + cholesterol + H+ in the lysosome. MAR03580 (EC 3.1.1.13), encoded by LIPA or CEL. Closed in the default model.
- cholesterol-ester-4,7,10,13,16,19-doco + H2O → cholesterol + DHA + H+ in the lysosome. MAR03581 (EC 3.1.1.13), encoded by LIPA or CEL. Closed in the default model.
- cholesterol-ester-11,14,17-eico + H2O → (11Z,14Z,17Z)-eicosatrienoic acid + cholesterol + H+ in the lysosome. MAR03582 (EC 3.1.1.13), encoded by LIPA or CEL. Closed in the default model.
- cholesterol-ester-13,16,19-doco + H2O → 13,16,19-docosatrienoic acid + cholesterol + H+ in the lysosome. MAR03583 (EC 3.1.1.13), encoded by LIPA or CEL. Closed in the default model.
- cholesterol-ester-10,13,16,19-docosa + H2O → 10,13,16,19-docosatetraenoic acid + cholesterol + H+ in the lysosome. MAR03584 (EC 3.1.1.13), encoded by LIPA or CEL. Closed in the default model.
- cholesterol-ester-12,15,18,21-tetracosa + H2O → 12,15,18,21-tetracosatetraenoic acid + cholesterol + H+ in the lysosome. MAR03585 (EC 3.1.1.13), encoded by LIPA or CEL. Closed in the default model.
- cholesterol-ester-lin + H2O → cholesterol + H+ + linoleate in the lysosome. MAR03586 (EC 3.1.1.13), encoded by LIPA or CEL. PMID 11230747, 8112342. Closed in the default model.
- cholesterol-ester-gamma-lin + H2O → cholesterol + gamma-linolenate + H+ in the lysosome. MAR03587 (EC 3.1.1.13), encoded by LIPA or CEL. Closed in the default model.
- cholesterol-ester-dihomo-gamma + H2O → cholesterol + dihomo-gamma-linolenate + H+ in the lysosome. MAR03588 (EC 3.1.1.13), encoded by LIPA or CEL. Closed in the default model.
- cholesterol-ester-arach + H2O → arachidonate + cholesterol + H+ in the lysosome. MAR03589 (EC 3.1.1.13), encoded by LIPA or CEL. PMID 11230747, 8112342. Closed in the default model.
- cholesterol-ester-7,10,13,16-docosa + H2O → adrenic acid + cholesterol + H+ in the lysosome. MAR03590 (EC 3.1.1.13), encoded by LIPA or CEL. Closed in the default model.
- cholesterol-ester-9,12,15,18-tetraco + H2O → (9Z,12Z,15Z,18Z)-TTA + cholesterol + H+ in the lysosome. MAR03591 (EC 3.1.1.13), encoded by LIPA or CEL. Closed in the default model.
- cholesterol-ester-6,9,12,15,18-tetraco + H2O → (6Z,9Z,12Z,15Z,18Z)-TPA + cholesterol + H+ in the lysosome. MAR03592 (EC 3.1.1.13), encoded by LIPA or CEL. Closed in the default model.
- cholesterol-ester-4,7,10,13,16-docosa + H2O → (4Z,7Z,10Z,13Z,16Z)-DPA + cholesterol + H+ in the lysosome. MAR03593 (EC 3.1.1.13), encoded by LIPA or CEL. Closed in the default model.
- cholesterol-ester-11,14-eicosa + H2O → (11Z,14Z)-eicosadienoic acid + cholesterol + H+ in the lysosome. MAR03594 (EC 3.1.1.13), encoded by LIPA or CEL. Closed in the default model.
- cholesterol-ester-13,16-docosa + H2O → (13Z,16Z)-docosadienoic acid + cholesterol + H+ in the lysosome. MAR03595 (EC 3.1.1.13), encoded by LIPA or CEL. Closed in the default model.
- cholesterol-ester-10,13,16-docosa + H2O → 10,13,16-docosatriynoic acid + cholesterol + H+ in the lysosome. MAR03596 (EC 3.1.1.13), encoded by LIPA or CEL. Closed in the default model.
- cholesterol + lauroyl-CoA → cholesterol-ester-laur + CoA in the endoplasmic reticulum. MAR03625 (EC 2.3.1.26), encoded by SOAT1 or SOAT2.
- cholesterol-ester-laur + H2O → cholesterol + H+ + lauric acid in the endoplasmic reticulum. MAR03684 (EC 3.1.1.13), encoded by LIPA or CEL. Closed in the default model.
- cholesterol + tridecanoyl-CoA → cholesterol-ester-tridec + CoA in the endoplasmic reticulum. MAR03626 (EC 2.3.1.26), encoded by SOAT1 or SOAT2.
- cholesterol-ester-tridec + H2O → cholesterol + H+ + tridecylic acid in the endoplasmic reticulum. MAR03685 (EC 3.1.1.13), encoded by LIPA or CEL. Closed in the default model.
- cholesterol + myristoyl-CoA → cholesterol-ester-myrist + CoA in the endoplasmic reticulum. MAR03627 (EC 2.3.1.26), encoded by SOAT1 or SOAT2.
- cholesterol-ester-myrist + H2O → cholesterol + H+ + myristic acid in the endoplasmic reticulum. MAR03686 (EC 3.1.1.13), encoded by LIPA or CEL. Closed in the default model.
- (9E)-tetradecenoyl-CoA + cholesterol → cholesterol-ester-9-tetrade + CoA in the endoplasmic reticulum. MAR03628 (EC 2.3.1.26), encoded by SOAT1 or SOAT2.
- cholesterol-ester-9-tetrade + H2O → (9E)-tetradecenoic acid + cholesterol + H+ in the endoplasmic reticulum. MAR03687 (EC 3.1.1.13), encoded by LIPA or CEL. Closed in the default model.
- (7Z)-tetradecenoyl-CoA + cholesterol → cholesterol-ester-7-tetrade + CoA in the endoplasmic reticulum. MAR03629 (EC 2.3.1.26), encoded by SOAT1 or SOAT2.
- cholesterol-ester-7-tetrade + H2O → (7Z)-tetradecenoic acid + cholesterol + H+ in the endoplasmic reticulum. MAR03688 (EC 3.1.1.13), encoded by LIPA or CEL. Closed in the default model.
- 5-tetradecenoyl-CoA + cholesterol → cholesterol-ester-5-tetra + CoA in the endoplasmic reticulum. MAR03630 (EC 2.3.1.26), encoded by SOAT1 or SOAT2.
- cholesterol-ester-5-tetra + H2O → cholesterol + H+ + physeteric acid in the endoplasmic reticulum. MAR03689 (EC 3.1.1.13), encoded by LIPA or CEL. Closed in the default model.
- cholesterol + pentadecanoyl-CoA → cholesterol-ester-penta + CoA in the endoplasmic reticulum. MAR03631 (EC 2.3.1.26), encoded by SOAT1 or SOAT2.
- cholesterol-ester-penta + H2O → cholesterol + H+ + pentadecylic acid in the endoplasmic reticulum. MAR03690 (EC 3.1.1.13), encoded by LIPA or CEL. Closed in the default model.
- cholesterol + palmitoyl-CoA → cholesterol-ester-palm + CoA in the endoplasmic reticulum. MAR03632 (EC 2.3.1.26), encoded by SOAT1 or SOAT2. PMID 2760547, 7822296, 9242919.
- cholesterol-ester-palm + H2O → cholesterol + H+ + palmitate in the endoplasmic reticulum. MAR03691 (EC 3.1.1.13), encoded by LIPA or CEL. PMID 11230747, 8112342. Closed in the default model.
- 7-hexadecenoyl-CoA + cholesterol → cholesterol-ester-7-hexa + CoA in the endoplasmic reticulum. MAR03633 (EC 2.3.1.26), encoded by SOAT1 or SOAT2.
- cholesterol-ester-7-hexa + H2O → 7-palmitoleic acid + cholesterol + H+ in the endoplasmic reticulum. MAR03692 (EC 3.1.1.13), encoded by LIPA or CEL. Closed in the default model.
- cholesterol + palmitoleoyl-CoA → cholesterol-ester-palmn + CoA in the endoplasmic reticulum. MAR03634 (EC 2.3.1.26), encoded by SOAT1 or SOAT2. PMID 2760547, 7822296, 9242919.
- cholesterol-ester-palmn + H2O → cholesterol + H+ + palmitolate in the endoplasmic reticulum. MAR03693 (EC 3.1.1.13), encoded by LIPA or CEL. PMID 11230747, 8112342. Closed in the default model.
- cholesterol + heptadecanoyl-CoA → cholesterol-ester-hepta + CoA in the endoplasmic reticulum. MAR03635 (EC 2.3.1.26), encoded by SOAT1 or SOAT2.
- cholesterol-ester-hepta + H2O → cholesterol + H+ + margaric acid in the endoplasmic reticulum. MAR03694 (EC 3.1.1.13), encoded by LIPA or CEL. Closed in the default model.
- (10Z)-heptadecenoyl-CoA + cholesterol → cholesterol-ester-10-hepta + CoA in the endoplasmic reticulum. MAR03636 (EC 2.3.1.26), encoded by SOAT1 or SOAT2.
- cholesterol-ester-10-hepta + H2O → (10Z)-heptadecenoic acid + cholesterol + H+ in the endoplasmic reticulum. MAR03695 (EC 3.1.1.13), encoded by LIPA or CEL. Closed in the default model.
- 9-heptadecenoyl-CoA + cholesterol → cholesterol-ester-9-heptade + CoA in the endoplasmic reticulum. MAR03637 (EC 2.3.1.26), encoded by SOAT1 or SOAT2.
- cholesterol-ester-9-heptade + H2O → 9-heptadecylenic acid + cholesterol + H+ in the endoplasmic reticulum. MAR03696 (EC 3.1.1.13), encoded by LIPA or CEL. Closed in the default model.
- cholesterol + stearoyl-CoA → cholesterol-ester-stea + CoA in the endoplasmic reticulum. MAR03638 (EC 2.3.1.26), encoded by SOAT1 or SOAT2. PMID 2760547, 7822296, 9242919.
- cholesterol-ester-stea + H2O → cholesterol + H+ + stearate in the endoplasmic reticulum. MAR03697 (EC 3.1.1.13), encoded by LIPA or CEL. PMID 11230747, 8112342. Closed in the default model.
- (13Z)-octadecenoyl-CoA + cholesterol → cholesterol-ester-13-octade + CoA in the endoplasmic reticulum. MAR03639 (EC 2.3.1.26), encoded by SOAT1 or SOAT2.
- cholesterol-ester-13-octade + H2O → (13Z)-octadecenoic acid + cholesterol + H+ in the endoplasmic reticulum. MAR03698 (EC 3.1.1.13), encoded by LIPA or CEL. Closed in the default model.
- cholesterol + cis-vaccenoyl-CoA → cholesterol-ester-cis-vac + CoA in the endoplasmic reticulum. MAR03640 (EC 2.3.1.26), encoded by SOAT1 or SOAT2.
- cholesterol-ester-cis-vac + H2O → cholesterol + cis-vaccenic acid + H+ in the endoplasmic reticulum. MAR03699 (EC 3.1.1.13), encoded by LIPA or CEL. Closed in the default model.
- cholesterol + oleoyl-CoA → cholesterol-ester-ol + CoA in the endoplasmic reticulum. MAR03641 (EC 2.3.1.26), encoded by SOAT1 or SOAT2. PMID 2760547, 7822296, 9242919.
- cholesterol-ester-ol + H2O → cholesterol + H+ + oleate in the endoplasmic reticulum. MAR03700 (EC 3.1.1.13), encoded by LIPA or CEL. PMID 11230747, 8112342. Closed in the default model.
- (9E)-octadecenoyl-CoA + cholesterol → cholesterol-ester-9-octa + CoA in the endoplasmic reticulum. MAR03642 (EC 2.3.1.26), encoded by SOAT1 or SOAT2.
- cholesterol-ester-9-octa + H2O → cholesterol + elaidate + H+ in the endoplasmic reticulum. MAR03701 (EC 3.1.1.13), encoded by LIPA or CEL. Closed in the default model.
- (7Z)-octadecenoyl-CoA + cholesterol → cholesterol-ester-7-octade + CoA in the endoplasmic reticulum. MAR03643 (EC 2.3.1.26), encoded by SOAT1 or SOAT2.
- (6Z,9Z)-octadecadienoyl-CoA + cholesterol → cholesterol-ester-6,9-octa + CoA in the endoplasmic reticulum. MAR03644 (EC 2.3.1.26), encoded by SOAT1 or SOAT2.
- cholesterol-ester-6,9-octa + H2O → (6Z,9Z)-octadecadienoic acid + cholesterol + H+ in the endoplasmic reticulum. MAR03703 (EC 3.1.1.13), encoded by LIPA or CEL. Closed in the default model.
- cholesterol + nonadecanoyl-CoA → cholesterol-ester-nanode + CoA in the endoplasmic reticulum. MAR03645 (EC 2.3.1.26), encoded by SOAT1 or SOAT2.
- cholesterol-ester-nanode + H2O → cholesterol + H+ + nonadecylic acid in the endoplasmic reticulum. MAR03704 (EC 3.1.1.13), encoded by LIPA or CEL. Closed in the default model.
- cholesterol + eicosanoyl-CoA → cholesterol-ester-eico + CoA in the endoplasmic reticulum. MAR03646 (EC 2.3.1.26), encoded by SOAT1 or SOAT2.
- cholesterol-ester-eico + H2O → cholesterol + eicosanoate + H+ in the endoplasmic reticulum. MAR03705 (EC 3.1.1.13), encoded by LIPA or CEL. Closed in the default model.
- (13Z)-eicosenoyl-CoA + cholesterol → cholesterol-ester-13-eicose + CoA in the endoplasmic reticulum. MAR03647 (EC 2.3.1.26), encoded by SOAT1 or SOAT2.
- cholesterol-ester-13-eicose + H2O → (13Z)-eicosenoic acid + cholesterol + H+ in the endoplasmic reticulum. MAR03706 (EC 3.1.1.13), encoded by LIPA or CEL. Closed in the default model.
- (11Z)-eicosenoyl-CoA + cholesterol → cholesterol-ester-11-eico + CoA in the endoplasmic reticulum. MAR03648 (EC 2.3.1.26), encoded by SOAT1 or SOAT2.
- cholesterol-ester-11-eico + H2O → cholesterol + cis-gondoic acid + H+ in the endoplasmic reticulum. MAR03707 (EC 3.1.1.13), encoded by LIPA or CEL. Closed in the default model.
- 9-eicosenoyl-CoA + cholesterol → cholesterol-ester-9-eicose + CoA in the endoplasmic reticulum. MAR03649 (EC 2.3.1.26), encoded by SOAT1 or SOAT2.
- cholesterol-ester-9-eicose + H2O → 9-eicosenoic acid + cholesterol + H+ in the endoplasmic reticulum. MAR03708 (EC 3.1.1.13), encoded by LIPA or CEL. Closed in the default model.
- (8Z,11Z)-eicosadienoyl-CoA + cholesterol → cholesterol-ester-8,11-eico + CoA in the endoplasmic reticulum. MAR03650 (EC 2.3.1.26), encoded by SOAT1 or SOAT2.
- cholesterol-ester-8,11-eico + H2O → 8,11-eicosadienoic acid + cholesterol + H+ in the endoplasmic reticulum. MAR03709 (EC 3.1.1.13), encoded by LIPA or CEL. Closed in the default model.
- (5Z,8Z,11Z)-eicosatrienoyl-CoA + cholesterol → cholesterol-ester-5,8,11-eico + CoA in the endoplasmic reticulum. MAR03651 (EC 2.3.1.26), encoded by SOAT1 or SOAT2.
- cholesterol-ester-5,8,11-eico + H2O → cholesterol + H+ + mead acid in the endoplasmic reticulum. MAR03710 (EC 3.1.1.13), encoded by LIPA or CEL. Closed in the default model.
- cholesterol + heneicosanoyl-CoA → cholesterol-ester-heneico + CoA in the endoplasmic reticulum. MAR03652 (EC 2.3.1.26), encoded by SOAT1 or SOAT2.
- cholesterol-ester-heneico + H2O → cholesterol + H+ + henicosanoic acid in the endoplasmic reticulum. MAR03711 (EC 3.1.1.13), encoded by LIPA or CEL. Closed in the default model.
- cholesterol + docosanoyl-CoA → cholesterol-ester-docosa + CoA in the endoplasmic reticulum. MAR03653 (EC 2.3.1.26), encoded by SOAT1 or SOAT2.
- cholesterol-ester-docosa + H2O → behenic acid + cholesterol + H+ in the endoplasmic reticulum. MAR03712 (EC 3.1.1.13), encoded by LIPA or CEL. Closed in the default model.
- (13Z)-docosenoyl-CoA + cholesterol → cholesterol-ester-13-docose + CoA in the endoplasmic reticulum. MAR03654 (EC 2.3.1.26), encoded by SOAT1 or SOAT2.
- cholesterol-ester-13-docose + H2O → cholesterol + cis-erucic acid + H+ in the endoplasmic reticulum. MAR03713 (EC 3.1.1.13), encoded by LIPA or CEL. Closed in the default model.
- (11Z)-docosenoyl-CoA + cholesterol → cholesterol-ester-11-docose + CoA in the endoplasmic reticulum. MAR03655 (EC 2.3.1.26), encoded by SOAT1 or SOAT2.
- cholesterol-ester-11-docose + H2O → cholesterol + cis-cetoleic acid + H+ in the endoplasmic reticulum. MAR03714 (EC 3.1.1.13), encoded by LIPA or CEL. Closed in the default model.
- cholesterol + tricosanoyl-CoA → cholesterol-ester-trico + CoA in the endoplasmic reticulum. MAR03656 (EC 2.3.1.26), encoded by SOAT1 or SOAT2.
- cholesterol-ester-trico + H2O → cholesterol + H+ + tricosanoic acid in the endoplasmic reticulum. MAR03715 (EC 3.1.1.13), encoded by LIPA or CEL. Closed in the default model.
- cholesterol + tetracosanoyl-CoA → cholesterol-ester-tetraco + CoA in the endoplasmic reticulum. MAR03657 (EC 2.3.1.26), encoded by SOAT1 or SOAT2.
- cholesterol-ester-tetraco + H2O → cholesterol + H+ + lignocerate in the endoplasmic reticulum. MAR03716 (EC 3.1.1.13), encoded by LIPA or CEL. Closed in the default model.
- (15Z)-tetracosenoyl-CoA + cholesterol → cholesterol-ester-15-tetra + CoA in the endoplasmic reticulum. MAR03658 (EC 2.3.1.26), encoded by SOAT1 or SOAT2.
- cholesterol-ester-15-tetra + H2O → cholesterol + H+ + nervonic acid in the endoplasmic reticulum. MAR03717 (EC 3.1.1.13), encoded by LIPA or CEL. Closed in the default model.
- cholesterol + hexacosanoyl-CoA → cholesterol-ester-hexacosa + CoA in the endoplasmic reticulum. MAR03659 (EC 2.3.1.26), encoded by SOAT1 or SOAT2.
- cholesterol-ester-hexacosa + H2O → cerotic acid + cholesterol + H+ in the endoplasmic reticulum. MAR03718 (EC 3.1.1.13), encoded by LIPA or CEL. Closed in the default model.
- cholesterol + hexacosenoyl-CoA → cholesterol-ester-hexecose + CoA in the endoplasmic reticulum. MAR03660 (EC 2.3.1.26), encoded by SOAT1 or SOAT2.
- cholesterol-ester-hexecose + H2O → cholesterol + H+ + ximenic acid in the endoplasmic reticulum. MAR03719 (EC 3.1.1.13), encoded by LIPA or CEL. Closed in the default model.
- cholesterol + linolenoyl-CoA → cholesterol-ester-linolen + CoA in the endoplasmic reticulum. MAR03661 (EC 2.3.1.26), encoded by SOAT1 or SOAT2. PMID 2760547, 7822296, 9242919.
- cholesterol-ester-linolen + H2O → cholesterol + H+ + linolenate in the endoplasmic reticulum. MAR03720 (EC 3.1.1.13), encoded by LIPA or CEL. PMID 11230747, 8112342. Closed in the default model.
- (6Z,9Z,12Z,15Z)-octadecatetraenoyl-CoA + cholesterol → cholesterol-ester-6,9,12,15-octa + CoA in the endoplasmic reticulum. MAR03662 (EC 2.3.1.26), encoded by SOAT1 or SOAT2.
- cholesterol-ester-6,9,12,15-octa + H2O → cholesterol + H+ + stearidonic acid in the endoplasmic reticulum. MAR03721 (EC 3.1.1.13), encoded by LIPA or CEL. Closed in the default model.
- (8Z,11Z,14Z,17Z)-eicosatetraenoyl-CoA + cholesterol → cholesterol-ester-8,11,14,17-eico + CoA in the endoplasmic reticulum. MAR03663 (EC 2.3.1.26), encoded by SOAT1 or SOAT2.
- cholesterol-ester-8,11,14,17-eico + H2O → cholesterol + H+ + omega-3-arachidonic acid in the endoplasmic reticulum. MAR03722 (EC 3.1.1.13), encoded by LIPA or CEL. Closed in the default model.
- (5Z,8Z,11Z,14Z,17Z)-eicosapentaenoyl-CoA + cholesterol → cholesterol-ester-5,8,11,14,17-eico + CoA in the endoplasmic reticulum. MAR03664 (EC 2.3.1.26), encoded by SOAT1 or SOAT2.
- cholesterol-ester-5,8,11,14,17-eico + H2O → cholesterol + EPA + H+ in the endoplasmic reticulum. MAR03723 (EC 3.1.1.13), encoded by LIPA or CEL. Closed in the default model.
- (7Z,10Z,13Z,16Z,19Z)-docosapentaenoyl-CoA + cholesterol → cholesterol-ester-7,10,13,16,19-docosa + CoA in the endoplasmic reticulum. MAR03665 (EC 2.3.1.26), encoded by SOAT1 or SOAT2.
- cholesterol-ester-7,10,13,16,19-docosa + H2O → cholesterol + DPA + H+ in the endoplasmic reticulum. MAR03724 (EC 3.1.1.13), encoded by LIPA or CEL. Closed in the default model.
- (9Z,12Z,15Z,18Z,21Z)-tetracosapentaenoyl-CoA + cholesterol → cholesterol-ester-9,12,15,18,21-tetra + CoA in the endoplasmic reticulum. MAR03666 (EC 2.3.1.26), encoded by SOAT1 or SOAT2.
- cholesterol-ester-9,12,15,18,21-tetra + H2O → (9Z,12Z,15Z,18Z,21Z)-TPA + cholesterol + H+ in the endoplasmic reticulum. MAR03725 (EC 3.1.1.13), encoded by LIPA or CEL. Closed in the default model.
- (6Z,9Z,12Z,15Z,18Z,21Z)-tetracosahexaenoyl-CoA + cholesterol → cholesterol-ester-6,9,12,15,18,21-tetra + CoA in the endoplasmic reticulum. MAR03667 (EC 2.3.1.26), encoded by SOAT1 or SOAT2.
- cholesterol-ester-6,9,12,15,18,21-tetra + H2O → (6Z,9Z,12Z,15Z,18Z,21Z)-THA + cholesterol + H+ in the endoplasmic reticulum. MAR03726 (EC 3.1.1.13), encoded by LIPA or CEL. Closed in the default model.
- (4Z,7Z,10Z,13Z,16Z,19Z)-docosahexaenoyl-CoA + cholesterol → cholesterol-ester-4,7,10,13,16,19-doco + CoA in the endoplasmic reticulum. MAR03668 (EC 2.3.1.26), encoded by SOAT1 or SOAT2.
- cholesterol-ester-4,7,10,13,16,19-doco + H2O → cholesterol + DHA + H+ in the endoplasmic reticulum. MAR03727 (EC 3.1.1.13), encoded by LIPA or CEL. Closed in the default model.
- (11Z,14Z,17Z)-eicosatrienoyl-CoA + cholesterol → cholesterol-ester-11,14,17-eico + CoA in the endoplasmic reticulum. MAR03669 (EC 2.3.1.26), encoded by SOAT1 or SOAT2.
- cholesterol-ester-11,14,17-eico + H2O → (11Z,14Z,17Z)-eicosatrienoic acid + cholesterol + H+ in the endoplasmic reticulum. MAR03728 (EC 3.1.1.13), encoded by LIPA or CEL. Closed in the default model.
- 13,16,19-docosatrienoyl-CoA + cholesterol → cholesterol-ester-13,16,19-doco + CoA in the endoplasmic reticulum. MAR03670 (EC 2.3.1.26), encoded by SOAT1 or SOAT2.
- cholesterol-ester-13,16,19-doco + H2O → 13,16,19-docosatrienoic acid + cholesterol + H+ in the endoplasmic reticulum. MAR03729 (EC 3.1.1.13), encoded by LIPA or CEL. Closed in the default model.
- 10,13,16,19-docosatetraenoyl-CoA + cholesterol → cholesterol-ester-10,13,16,19-docosa + CoA in the endoplasmic reticulum. MAR03671 (EC 2.3.1.26), encoded by SOAT1 or SOAT2.
- 12,15,18,21-tetracosatetraenoyl-CoA + cholesterol → cholesterol-ester-12,15,18,21-tetracosa + CoA in the endoplasmic reticulum. MAR03672 (EC 2.3.1.26), encoded by SOAT1 or SOAT2.
- cholesterol + linoleoyl-CoA → cholesterol-ester-lin + CoA in the endoplasmic reticulum. MAR03673 (EC 2.3.1.26), encoded by SOAT1 or SOAT2. PMID 2760547, 7822296, 9242919.
- cholesterol-ester-lin + H2O → cholesterol + H+ + linoleate in the endoplasmic reticulum. MAR03732 (EC 3.1.1.13), encoded by LIPA or CEL. PMID 11230747, 8112342. Closed in the default model.
- cholesterol + gamma-linolenoyl-CoA → cholesterol-ester-gamma-lin + CoA in the endoplasmic reticulum. MAR03674 (EC 2.3.1.26), encoded by SOAT1 or SOAT2. PMID 2760547, 7822296, 9242919.
- cholesterol-ester-gamma-lin + H2O → cholesterol + gamma-linolenate + H+ in the endoplasmic reticulum. MAR03733 (EC 3.1.1.13), encoded by LIPA or CEL. PMID 11230747, 8112342. Closed in the default model.
- cholesterol + dihomo-gamma-linolenoyl-CoA → cholesterol-ester-dihomo-gamma + CoA in the endoplasmic reticulum. MAR03675 (EC 2.3.1.26), encoded by SOAT1 or SOAT2.
- cholesterol-ester-dihomo-gamma + H2O → cholesterol + dihomo-gamma-linolenate + H+ in the endoplasmic reticulum. MAR03734 (EC 3.1.1.13), encoded by LIPA or CEL. Closed in the default model.
- arachidonyl-CoA + cholesterol → cholesterol-ester-arach + CoA in the endoplasmic reticulum. MAR03676 (EC 2.3.1.26), encoded by SOAT1 or SOAT2. PMID 2760547, 7822296, 9242919.
- cholesterol-ester-arach + H2O → arachidonate + cholesterol + H+ in the endoplasmic reticulum. MAR03735 (EC 3.1.1.13), encoded by LIPA or CEL. PMID 11230747, 8112342. Closed in the default model.
- (7Z,10Z,13Z,16Z)-docosatetraenoyl-CoA + cholesterol → cholesterol-ester-7,10,13,16-docosa + CoA in the endoplasmic reticulum. MAR03677 (EC 2.3.1.26), encoded by SOAT1 or SOAT2.
- cholesterol-ester-7,10,13,16-docosa + H2O → adrenic acid + cholesterol + H+ in the endoplasmic reticulum. MAR03736 (EC 3.1.1.13), encoded by LIPA or CEL. Closed in the default model.
- (9Z,12Z,15Z,18Z)-tetracosatetraenoyl-CoA + cholesterol → cholesterol-ester-9,12,15,18-tetraco + CoA in the endoplasmic reticulum. MAR03678 (EC 2.3.1.26), encoded by SOAT1 or SOAT2.
- cholesterol-ester-9,12,15,18-tetraco + H2O → (9Z,12Z,15Z,18Z)-TTA + cholesterol + H+ in the endoplasmic reticulum. MAR03737 (EC 3.1.1.13), encoded by LIPA or CEL. Closed in the default model.
- (6Z,9Z,12Z,15Z,18Z)-tetracosapentaenoyl-CoA + cholesterol → cholesterol-ester-6,9,12,15,18-tetraco + CoA in the endoplasmic reticulum. MAR03679 (EC 2.3.1.26), encoded by SOAT1 or SOAT2.
- cholesterol-ester-6,9,12,15,18-tetraco + H2O → (6Z,9Z,12Z,15Z,18Z)-TPA + cholesterol + H+ in the endoplasmic reticulum. MAR03738 (EC 3.1.1.13), encoded by LIPA or CEL. Closed in the default model.
- (4Z,7Z,10Z,13Z,16Z)-docosapentaenoyl-CoA + cholesterol → cholesterol-ester-4,7,10,13,16-docosa + CoA in the endoplasmic reticulum. MAR03680 (EC 2.3.1.26), encoded by SOAT1 or SOAT2.
- cholesterol-ester-4,7,10,13,16-docosa + H2O → (4Z,7Z,10Z,13Z,16Z)-DPA + cholesterol + H+ in the endoplasmic reticulum. MAR03739 (EC 3.1.1.13), encoded by LIPA or CEL. Closed in the default model.
- (11Z,14Z)-eicosadienoyl-CoA + cholesterol → cholesterol-ester-11,14-eicosa + CoA in the endoplasmic reticulum. MAR03681 (EC 2.3.1.26), encoded by SOAT1 or SOAT2.
- cholesterol-ester-11,14-eicosa + H2O → (11Z,14Z)-eicosadienoic acid + cholesterol + H+ in the endoplasmic reticulum. MAR03740 (EC 3.1.1.13), encoded by LIPA or CEL. Closed in the default model.
- (13Z,16Z)-docosadienoyl-CoA + cholesterol → cholesterol-ester-13,16-docosa + CoA in the endoplasmic reticulum. MAR03682 (EC 2.3.1.26), encoded by SOAT1 or SOAT2.
- cholesterol-ester-13,16-docosa + H2O → (13Z,16Z)-docosadienoic acid + cholesterol + H+ in the endoplasmic reticulum. MAR03741 (EC 3.1.1.13), encoded by LIPA or CEL. Closed in the default model.
- 10,13,16-docosatrienoyl-CoA + cholesterol → cholesterol-ester-10,13,16-docosa + CoA in the endoplasmic reticulum. MAR03683 (EC 2.3.1.26), encoded by SOAT1 or SOAT2.

Genes: LIPA, CEL, SOAT1, SOAT2